Lipopolysaccharide biosynthesis - Francisella tularensis subsp. tularensis TIGB03
KEGG pathway ftg00540
Organism: Francisella tularensis subsp. tularensis TIGB03 (Prokaryotes > Bacteria > other Gammaproteobacteria > Francisella)
The steps and any description are KEGG's general ones. This genome's genes are matched to them by orthology.
Class: Metabolism > Glycan biosynthesis and metabolism

KDO2-lipid A biosynthesis, Raetz pathway, LpxL-LpxM type (module M00060, partly present)
1. UDP-N-acetyl-alpha-D-glucosamine => UDP-3-O-(3-hydroxytetradecanoyl)-N-acetylglucosamine. (3R)-3-Hydroxytetradecanoyl-[acyl-carrier protein] + UDP-N-acetyl-alpha-D-glucosamine <=> Acyl-carrier protein + UDP-3-O-(3-hydroxytetradecanoyl)-N-acetylglucosamine (R04567, EC 2.3.1.129). Catalysed by UDP-N-acetylglucosamine acyltransferase: lpxA (FTU_1582).
2. UDP-3-O-(3-hydroxytetradecanoyl)-N-acetylglucosamine => UDP-3-O-(3-hydroxytetradecanoyl)-D-glucosamine. UDP-3-O-(3-hydroxytetradecanoyl)-N-acetylglucosamine + H2O <=> UDP-3-O-(3-hydroxytetradecanoyl)-D-glucosamine + Acetate (R04587, EC 3.5.1.108). Catalysed by UDP-3-O-[3-hydroxymyristoyl] N-acetylglucosamine deacetylase: lpxC (FTU_0178).
3. UDP-3-O-(3-hydroxytetradecanoyl)-D-glucosamine => UDP-2,3-bis(3-hydroxytetradecanoyl)glucosamine. UDP-3-O-(3-hydroxytetradecanoyl)-D-glucosamine + (3R)-3-Hydroxytetradecanoyl-[acyl-carrier protein] <=> UDP-2,3-bis(3-hydroxytetradecanoyl)glucosamine + Acyl-carrier protein (R04550, EC 2.3.1.191). Catalysed by UDP-3-O-[3-hydroxymyristoyl] glucosamine N-acyltransferase: lpxD2 (FTU_0266), FTU_0349, lpxD (FTU_1584).
4. UDP-2,3-bis(3-hydroxytetradecanoyl)glucosamine => Lipid X. UDP-2,3-bis(3-hydroxytetradecanoyl)glucosamine + H2O <=> UMP + Lipid X (R04549, EC 3.6.1.54). Catalysed by UDP-2,3-diacylglucosamine hydrolase: lpxH (FTU_0489).
5. UDP-2,3-bis(3-hydroxytetradecanoyl)glucosamine + Lipid X => Lipid A disaccharide. UDP-2,3-bis(3-hydroxytetradecanoyl)glucosamine + Lipid X <=> UDP + Lipid A disaccharide (R04606, EC 2.4.1.182). Catalysed by lipid-A-disaccharide synthase: lpxB (FTU_1581).
6. Lipid A disaccharide => 2,3,2'3'-Tetrakis(3-hydroxytetradecanoyl)-D-glucosaminyl-1,6-beta-D-glucosamine 1,4'-bisphosphate. ATP + Lipid A disaccharide <=> ADP + 2,3,2'3'-Tetrakis(3-hydroxytetradecanoyl)-D-glucosaminyl-1,6-beta-D-glucosamine 1,4'-bisphosphate (R04657, EC 2.7.1.130). Catalysed by tetraacyldisaccharide 4'-kinase: lpxK (FTU_0102).
7. 2,3,2'3'-Tetrakis(3-hydroxytetradecanoyl)-D-glucosaminyl-1,6-beta-D-glucosamine 1,4'-bisphosphate => 3-Deoxy-D-manno-octulosonyl-lipid IV(A). 2,3,2'3'-Tetrakis(3-hydroxytetradecanoyl)-D-glucosaminyl-1,6-beta-D-glucosamine 1,4'-bisphosphate + CMP-3-deoxy-D-manno-octulosonate <=> 3-Deoxy-D-manno-octulosonyl-lipid IV(A) + CMP (R04658, EC 2.4.99.12). Catalysed by 3-deoxy-D-manno-octulosonic-acid transferase: kdtA (FTU_1574).
8. 3-Deoxy-D-manno-octulosonyl-lipid IV(A) => KDO2-lipid IVA. 3-Deoxy-D-manno-octulosonyl-lipid IV(A) + CMP-3-deoxy-D-manno-octulosonate <=> KDO2-lipid IVA + CMP (R05074, EC 2.4.99.13). Catalysed by 3-deoxy-D-manno-octulosonic-acid transferase: kdtA.
9. KDO2-lipid IVA => Lauroyl-KDO2-lipid IV(A). Dodecanoyl-[acyl-carrier protein] + KDO2-lipid IVA <=> Lauroyl-KDO2-lipid IV(A) + Acyl-carrier protein (R05146, EC 2.3.1.241). Catalysed by Kdo2-lipid IVA lauroyltransferase/acyltransferase: htrB (FTU_0216), ddg (FTU_0217).
10. Lauroyl-KDO2-lipid IV(A) => KDO2-lipid A. Reaction R05075. No gene is listed for this step.

Further reactions
- Octadecanoyl-[acyl-carrier protein] + H. pylori KDO2-lipid IVA <=> Stearoyl-KDO2-lipid IVA + Acyl-carrier protein (R12193, EC 2.3.1.-). Catalysed by Kdo2-lipid IVA lauroyltransferase/acyltransferase: htrB, ddg.
- 3-Deoxy-D-manno-octulosonyl-lipid IV(A) + CMP-3-deoxy-D-manno-octulosonate <=> Di[3-deoxy-D-manno-octulosonyl]-lipid IV(A) + CMP (R06285, EC 2.4.99.13). Catalysed by 3-deoxy-D-manno-octulosonic-acid transferase: kdtA.
